iML1515_TFA (SchubertP/DeleteriousGenes): Reactions with no subsystem (part 10 of 30)
Organism: Escherichia coli str. K-12 substr. MG1655
5510 reactions and 2 genes.

1162. transformed Gibbs energy of reaction for ACMANAtex (V_DRG_ACMANAtex)
   ∆rG' for R_ACMANAtex + ∆rG' reverse coupling for R_ACMANAtex ⇌ ∆rG' forward coupling for R_ACMANAtex  (cytosol)

1163. forward use variable for ACMANAtex (V_FU_ACMANAtex)
   1000 flux forward coupling for R_ACMANAtex → 1000 ∆rG' forward coupling for R_ACMANAtex + simultaneous use for R_ACMANAtex  (cytosol)

1164. forward use variable for ACMUMtex (V_FU_ACMUMtex)
   1000 flux forward coupling for R_ACMUMtex → 1000 ∆rG' forward coupling for R_ACMUMtex  (cytosol)

1165. reverse use variable for ACACT7r (V_RU_ACACT7r)
   1000 flux reverse coupling for R_ACACT7r → 1000 ∆rG' reverse coupling for R_ACACT7r + simultaneous use for R_ACACT7r  (cytosol)

1166. transformed Gibbs energy of reaction for ACACT7r (V_DRG_ACACT7r)
   ∆rG' for R_ACACT7r + ∆rG' reverse coupling for R_ACACT7r ⇌ ∆rG' forward coupling for R_ACACT7r  (cytosol)

1167. forward use variable for ACACT7r (V_FU_ACACT7r)
   1000 flux forward coupling for R_ACACT7r → 1000 ∆rG' forward coupling for R_ACACT7r + simultaneous use for R_ACACT7r  (cytosol)

1168. forward use variable for PSP_L (V_FU_PSP_L)
   1000 flux forward coupling for R_PSP_L → 1000 ∆rG' forward coupling for R_PSP_L  (cytosol)

1169. transformed Gibbs energy of reaction for PSP_L (V_DRG_PSP_L)
   ∆rG' for R_PSP_L ⇌ ∆rG' forward coupling for R_PSP_L  (cytosol)

1170. reverse use variable for ADK3 (V_RU_ADK3)
   1000 flux reverse coupling for R_ADK3 → 1000 ∆rG' reverse coupling for R_ADK3 + simultaneous use for R_ADK3  (cytosol)

1171. transformed Gibbs energy of reaction for ADK3 (V_DRG_ADK3)
   ∆rG' for R_ADK3 + ∆rG' reverse coupling for R_ADK3 ⇌ ∆rG' forward coupling for R_ADK3  (cytosol)

1172. forward use variable for ADK3 (V_FU_ADK3)
   1000 flux forward coupling for R_ADK3 → 1000 ∆rG' forward coupling for R_ADK3 + simultaneous use for R_ADK3  (cytosol)

1173. forward use variable for GLUDC (V_FU_GLUDC)
   1000 flux forward coupling for R_GLUDC → 1000 ∆rG' forward coupling for R_GLUDC  (cytosol)

1174. transformed Gibbs energy of reaction for GLUDC (V_DRG_GLUDC)
   ∆rG' for R_GLUDC ⇌ ∆rG' forward coupling for R_GLUDC  (cytosol)

1175. reverse use variable for ACACT2r (V_RU_ACACT2r)
   1000 flux reverse coupling for R_ACACT2r → 1000 ∆rG' reverse coupling for R_ACACT2r + simultaneous use for R_ACACT2r  (cytosol)

1176. transformed Gibbs energy of reaction for ACACT2r (V_DRG_ACACT2r)
   ∆rG' for R_ACACT2r + ∆rG' reverse coupling for R_ACACT2r ⇌ ∆rG' forward coupling for R_ACACT2r  (cytosol)

1177. forward use variable for ACACT2r (V_FU_ACACT2r)
   1000 flux forward coupling for R_ACACT2r → 1000 ∆rG' forward coupling for R_ACACT2r + simultaneous use for R_ACACT2r  (cytosol)

1178. forward use variable for ADSK (V_FU_ADSK)
   1000 flux forward coupling for R_ADSK → 1000 ∆rG' forward coupling for R_ADSK  (cytosol)

1179. transformed Gibbs energy of reaction for ADSK (V_DRG_ADSK)
   ∆rG' for R_ADSK ⇌ ∆rG' forward coupling for R_ADSK  (cytosol)

1180. reverse use variable for ACACT3r (V_RU_ACACT3r)
   1000 flux reverse coupling for R_ACACT3r → 1000 ∆rG' reverse coupling for R_ACACT3r + simultaneous use for R_ACACT3r  (cytosol)

1181. transformed Gibbs energy of reaction for ACACT3r (V_DRG_ACACT3r)
   ∆rG' for R_ACACT3r + ∆rG' reverse coupling for R_ACACT3r ⇌ ∆rG' forward coupling for R_ACACT3r  (cytosol)

1182. forward use variable for ACACT3r (V_FU_ACACT3r)
   1000 flux forward coupling for R_ACACT3r → 1000 ∆rG' forward coupling for R_ACACT3r + simultaneous use for R_ACACT3r  (cytosol)

1183. reverse use variable for ACACT4r (V_RU_ACACT4r)
   1000 flux reverse coupling for R_ACACT4r → 1000 ∆rG' reverse coupling for R_ACACT4r + simultaneous use for R_ACACT4r  (cytosol)

1184. transformed Gibbs energy of reaction for ACACT4r (V_DRG_ACACT4r)
   ∆rG' for R_ACACT4r + ∆rG' reverse coupling for R_ACACT4r ⇌ ∆rG' forward coupling for R_ACACT4r  (cytosol)

1185. forward use variable for ACACT4r (V_FU_ACACT4r)
   1000 flux forward coupling for R_ACACT4r → 1000 ∆rG' forward coupling for R_ACACT4r + simultaneous use for R_ACACT4r  (cytosol)

1186. forward use variable for SUCCt2_2pp (V_FU_SUCCt2_2pp)
   1000 flux forward coupling for R_SUCCt2_2pp → 1000 ∆rG' forward coupling for R_SUCCt2_2pp  (cytosol)

1187. transformed Gibbs energy of reaction for SUCCt2_2pp (V_DRG_SUCCt2_2pp)
   ∆rG' for R_SUCCt2_2pp ⇌ ∆rG' forward coupling for R_SUCCt2_2pp  (cytosol)

1188. reverse use variable for SUCFUMtpp (V_RU_SUCFUMtpp)
   1000 flux reverse coupling for R_SUCFUMtpp → 1000 ∆rG' reverse coupling for R_SUCFUMtpp + simultaneous use for R_SUCFUMtpp  (cytosol)

1189. transformed Gibbs energy of reaction for SUCFUMtpp (V_DRG_SUCFUMtpp)
   ∆rG' for R_SUCFUMtpp + ∆rG' reverse coupling for R_SUCFUMtpp ⇌ ∆rG' forward coupling for R_SUCFUMtpp  (cytosol)

1190. forward use variable for SUCFUMtpp (V_FU_SUCFUMtpp)
   1000 flux forward coupling for R_SUCFUMtpp → 1000 ∆rG' forward coupling for R_SUCFUMtpp + simultaneous use for R_SUCFUMtpp  (cytosol)

1191. reverse use variable for HSDy (V_RU_HSDy)
   1000 flux reverse coupling for R_HSDy → 1000 ∆rG' reverse coupling for R_HSDy + simultaneous use for R_HSDy  (cytosol)

1192. transformed Gibbs energy of reaction for HSDy (V_DRG_HSDy)
   ∆rG' for R_HSDy + ∆rG' reverse coupling for R_HSDy ⇌ ∆rG' forward coupling for R_HSDy  (cytosol)

1193. forward use variable for HSDy (V_FU_HSDy)
   1000 flux forward coupling for R_HSDy → 1000 ∆rG' forward coupling for R_HSDy + simultaneous use for R_HSDy  (cytosol)

1194. forward use variable for CYSTL (V_FU_CYSTL)
   1000 flux forward coupling for R_CYSTL → 1000 ∆rG' forward coupling for R_CYSTL  (cytosol)

1195. transformed Gibbs energy of reaction for CYSTL (V_DRG_CYSTL)
   ∆rG' for R_CYSTL ⇌ ∆rG' forward coupling for R_CYSTL  (cytosol)

1196. forward use variable for ACMAMUT (V_FU_ACMAMUT)
   1000 flux forward coupling for R_ACMAMUT → 1000 ∆rG' forward coupling for R_ACMAMUT  (cytosol)

1197. transformed Gibbs energy of reaction for ACMAMUT (V_DRG_ACMAMUT)
   ∆rG' for R_ACMAMUT ⇌ ∆rG' forward coupling for R_ACMAMUT  (cytosol)

1198. forward use variable for SHSL1 (V_FU_SHSL1)
   1000 flux forward coupling for R_SHSL1 → 1000 ∆rG' forward coupling for R_SHSL1  (cytosol)

1199. transformed Gibbs energy of reaction for SHSL1 (V_DRG_SHSL1)
   ∆rG' for R_SHSL1 ⇌ ∆rG' forward coupling for R_SHSL1  (cytosol)

1200. forward use variable for SSALy (V_FU_SSALy)
   1000 flux forward coupling for R_SSALy → 1000 ∆rG' forward coupling for R_SSALy  (cytosol)

1201. transformed Gibbs energy of reaction for SSALy (V_DRG_SSALy)
   ∆rG' for R_SSALy ⇌ ∆rG' forward coupling for R_SSALy  (cytosol)

1202. forward use variable for SUCptspp (V_FU_SUCptspp)
   1000 flux forward coupling for R_SUCptspp → 1000 ∆rG' forward coupling for R_SUCptspp  (cytosol)

1203. transformed Gibbs energy of reaction for SUCptspp (V_DRG_SUCptspp)
   ∆rG' for R_SUCptspp ⇌ ∆rG' forward coupling for R_SUCptspp  (cytosol)

1204. forward use variable for SULabcpp (V_FU_SULabcpp)
   1000 flux forward coupling for R_SULabcpp → 1000 ∆rG' forward coupling for R_SULabcpp  (cytosol)

1205. transformed Gibbs energy of reaction for SULabcpp (V_DRG_SULabcpp)
   ∆rG' for R_SULabcpp ⇌ ∆rG' forward coupling for R_SULabcpp  (cytosol)

1206. forward use variable for TSULabcpp (V_FU_TSULabcpp)
   1000 flux forward coupling for R_TSULabcpp → 1000 ∆rG' forward coupling for R_TSULabcpp  (cytosol)

1207. transformed Gibbs energy of reaction for TSULabcpp (V_DRG_TSULabcpp)
   ∆rG' for R_TSULabcpp ⇌ ∆rG' forward coupling for R_TSULabcpp  (cytosol)

1208. reverse use variable for TARTRt7pp (V_RU_TARTRt7pp)
   1000 flux reverse coupling for R_TARTRt7pp → 1000 ∆rG' reverse coupling for R_TARTRt7pp + simultaneous use for R_TARTRt7pp  (cytosol)

1209. transformed Gibbs energy of reaction for TARTRt7pp (V_DRG_TARTRt7pp)
   ∆rG' for R_TARTRt7pp + ∆rG' reverse coupling for R_TARTRt7pp ⇌ ∆rG' forward coupling for R_TARTRt7pp  (cytosol)

1210. forward use variable for TARTRt7pp (V_FU_TARTRt7pp)
   1000 flux forward coupling for R_TARTRt7pp → 1000 ∆rG' forward coupling for R_TARTRt7pp + simultaneous use for R_TARTRt7pp  (cytosol)

1211. forward use variable for DDGALK (V_FU_DDGALK)
   1000 flux forward coupling for R_DDGALK → 1000 ∆rG' forward coupling for R_DDGALK  (cytosol)

1212. transformed Gibbs energy of reaction for DDGALK (V_DRG_DDGALK)
   ∆rG' for R_DDGALK ⇌ ∆rG' forward coupling for R_DDGALK  (cytosol)

1213. forward use variable for AB6PGH (V_FU_AB6PGH)
   1000 flux forward coupling for R_AB6PGH → 1000 ∆rG' forward coupling for R_AB6PGH  (cytosol)

1214. transformed Gibbs energy of reaction for AB6PGH (V_DRG_AB6PGH)
   ∆rG' for R_AB6PGH ⇌ ∆rG' forward coupling for R_AB6PGH  (cytosol)

1215. forward use variable for AMALT1 (V_FU_AMALT1)
   1000 flux forward coupling for R_AMALT1 → 1000 ∆rG' forward coupling for R_AMALT1  (cytosol)

1216. transformed Gibbs energy of reaction for AMALT1 (V_DRG_AMALT1)
   ∆rG' for R_AMALT1 ⇌ ∆rG' forward coupling for R_AMALT1  (cytosol)

1217. reverse use variable for AHGDx (V_RU_AHGDx)
   1000 flux reverse coupling for R_AHGDx → 1000 ∆rG' reverse coupling for R_AHGDx + simultaneous use for R_AHGDx  (cytosol)

1218. transformed Gibbs energy of reaction for AHGDx (V_DRG_AHGDx)
   ∆rG' for R_AHGDx + ∆rG' reverse coupling for R_AHGDx ⇌ ∆rG' forward coupling for R_AHGDx  (cytosol)

1219. forward use variable for AHGDx (V_FU_AHGDx)
   1000 flux forward coupling for R_AHGDx → 1000 ∆rG' forward coupling for R_AHGDx + simultaneous use for R_AHGDx  (cytosol)

1220. reverse use variable for MLTP2 (V_RU_MLTP2)
   1000 flux reverse coupling for R_MLTP2 → 1000 ∆rG' reverse coupling for R_MLTP2 + simultaneous use for R_MLTP2  (cytosol)

1221. transformed Gibbs energy of reaction for MLTP2 (V_DRG_MLTP2)
   ∆rG' for R_MLTP2 + ∆rG' reverse coupling for R_MLTP2 ⇌ ∆rG' forward coupling for R_MLTP2  (cytosol)

1222. forward use variable for MLTP2 (V_FU_MLTP2)
   1000 flux forward coupling for R_MLTP2 → 1000 ∆rG' forward coupling for R_MLTP2 + simultaneous use for R_MLTP2  (cytosol)

1223. forward use variable for TAURabcpp (V_FU_TAURabcpp)
   1000 flux forward coupling for R_TAURabcpp → 1000 ∆rG' forward coupling for R_TAURabcpp  (cytosol)

1224. transformed Gibbs energy of reaction for TAURabcpp (V_DRG_TAURabcpp)
   ∆rG' for R_TAURabcpp ⇌ ∆rG' forward coupling for R_TAURabcpp  (cytosol)

1225. forward use variable for THMDt2pp_copy1 (V_FU_THMDt2pp_copy1)
   1000 flux forward coupling for R_THMDt2pp_copy1 → 1000 ∆rG' forward coupling for R_THMDt2pp_copy1  (cytosol)

1226. transformed Gibbs energy of reaction for THMDt2pp_copy1 (V_DRG_THMDt2pp_copy1)
   ∆rG' for R_THMDt2pp_copy1 ⇌ ∆rG' forward coupling for R_THMDt2pp_copy1  (cytosol)

1227. forward use variable for 3HCINNMH (V_FU_3HCINNMH)
   1000 flux forward coupling for R_3HCINNMH → 1000 ∆rG' forward coupling for R_3HCINNMH  (cytosol)

1228. transformed Gibbs energy of reaction for 3HCINNMH (V_DRG_3HCINNMH)
   ∆rG' for R_3HCINNMH ⇌ ∆rG' forward coupling for R_3HCINNMH  (cytosol)

1229. forward use variable for PACCOAL (V_FU_PACCOAL)
   1000 flux forward coupling for R_PACCOAL → 1000 ∆rG' forward coupling for R_PACCOAL  (cytosol)

1230. transformed Gibbs energy of reaction for PACCOAL (V_DRG_PACCOAL)
   ∆rG' for R_PACCOAL ⇌ ∆rG' forward coupling for R_PACCOAL  (cytosol)

1231. forward use variable for NMNt7pp (V_FU_NMNt7pp)
   1000 flux forward coupling for R_NMNt7pp → 1000 ∆rG' forward coupling for R_NMNt7pp  (cytosol)

1232. transformed Gibbs energy of reaction for NMNt7pp (V_DRG_NMNt7pp)
   ∆rG' for R_NMNt7pp ⇌ ∆rG' forward coupling for R_NMNt7pp  (cytosol)

1233. reverse use variable for GLUtex (V_RU_GLUtex)
   1000 flux reverse coupling for R_GLUtex → 1000 ∆rG' reverse coupling for R_GLUtex + simultaneous use for R_GLUtex  (cytosol)

1234. transformed Gibbs energy of reaction for GLUtex (V_DRG_GLUtex)
   ∆rG' for R_GLUtex + ∆rG' reverse coupling for R_GLUtex ⇌ ∆rG' forward coupling for R_GLUtex  (cytosol)

1235. forward use variable for GLUtex (V_FU_GLUtex)
   1000 flux forward coupling for R_GLUtex → 1000 ∆rG' forward coupling for R_GLUtex + simultaneous use for R_GLUtex  (cytosol)

1236. reverse use variable for GLYtex (V_RU_GLYtex)
   1000 flux reverse coupling for R_GLYtex → 1000 ∆rG' reverse coupling for R_GLYtex + simultaneous use for R_GLYtex  (cytosol)

1237. transformed Gibbs energy of reaction for GLYtex (V_DRG_GLYtex)
   ∆rG' for R_GLYtex + ∆rG' reverse coupling for R_GLYtex ⇌ ∆rG' forward coupling for R_GLYtex  (cytosol)

1238. forward use variable for GLYtex (V_FU_GLYtex)
   1000 flux forward coupling for R_GLYtex → 1000 ∆rG' forward coupling for R_GLYtex + simultaneous use for R_GLYtex  (cytosol)

1239. forward use variable for GP4GH (V_FU_GP4GH)
   1000 flux forward coupling for R_GP4GH → 1000 ∆rG' forward coupling for R_GP4GH  (cytosol)

1240. reverse use variable for GLYALDtex (V_RU_GLYALDtex)
   1000 flux reverse coupling for R_GLYALDtex → 1000 ∆rG' reverse coupling for R_GLYALDtex + simultaneous use for R_GLYALDtex  (cytosol)

1241. transformed Gibbs energy of reaction for GLYALDtex (V_DRG_GLYALDtex)
   ∆rG' for R_GLYALDtex + ∆rG' reverse coupling for R_GLYALDtex ⇌ ∆rG' forward coupling for R_GLYALDtex  (cytosol)

1242. forward use variable for GLYALDtex (V_FU_GLYALDtex)
   1000 flux forward coupling for R_GLYALDtex → 1000 ∆rG' forward coupling for R_GLYALDtex + simultaneous use for R_GLYALDtex  (cytosol)

1243. reverse use variable for AKGt2rpp (V_RU_AKGt2rpp)
   1000 flux reverse coupling for R_AKGt2rpp → 1000 ∆rG' reverse coupling for R_AKGt2rpp + simultaneous use for R_AKGt2rpp  (cytosol)

1244. transformed Gibbs energy of reaction for AKGt2rpp (V_DRG_AKGt2rpp)
   ∆rG' for R_AKGt2rpp + ∆rG' reverse coupling for R_AKGt2rpp ⇌ ∆rG' forward coupling for R_AKGt2rpp  (cytosol)

1245. forward use variable for AKGt2rpp (V_FU_AKGt2rpp)
   1000 flux forward coupling for R_AKGt2rpp → 1000 ∆rG' forward coupling for R_AKGt2rpp + simultaneous use for R_AKGt2rpp  (cytosol)

1246. forward use variable for ACGAMT (V_FU_ACGAMT)
   1000 flux forward coupling for R_ACGAMT → 1000 ∆rG' forward coupling for R_ACGAMT  (cytosol)

1247. transformed Gibbs energy of reaction for ACGAMT (V_DRG_ACGAMT)
   ∆rG' for R_ACGAMT ⇌ ∆rG' forward coupling for R_ACGAMT  (cytosol)

1248. forward use variable for XYLt2pp (V_FU_XYLt2pp)
   1000 flux forward coupling for R_XYLt2pp → 1000 ∆rG' forward coupling for R_XYLt2pp  (cytosol)

1249. transformed Gibbs energy of reaction for XYLt2pp (V_DRG_XYLt2pp)
   ∆rG' for R_XYLt2pp ⇌ ∆rG' forward coupling for R_XYLt2pp  (cytosol)

1250. reverse use variable for GLYBtex (V_RU_GLYBtex)
   1000 flux reverse coupling for R_GLYBtex → 1000 ∆rG' reverse coupling for R_GLYBtex + simultaneous use for R_GLYBtex  (cytosol)

1251. transformed Gibbs energy of reaction for GLYBtex (V_DRG_GLYBtex)
   ∆rG' for R_GLYBtex + ∆rG' reverse coupling for R_GLYBtex ⇌ ∆rG' forward coupling for R_GLYBtex  (cytosol)

1252. forward use variable for GLYBtex (V_FU_GLYBtex)
   1000 flux forward coupling for R_GLYBtex → 1000 ∆rG' forward coupling for R_GLYBtex + simultaneous use for R_GLYBtex  (cytosol)

1253. reverse use variable for GLYCtex (V_RU_GLYCtex)
   1000 flux reverse coupling for R_GLYCtex → 1000 ∆rG' reverse coupling for R_GLYCtex + simultaneous use for R_GLYCtex  (cytosol)

1254. transformed Gibbs energy of reaction for GLYCtex (V_DRG_GLYCtex)
   ∆rG' for R_GLYCtex + ∆rG' reverse coupling for R_GLYCtex ⇌ ∆rG' forward coupling for R_GLYCtex  (cytosol)

1255. forward use variable for GLYCtex (V_FU_GLYCtex)
   1000 flux forward coupling for R_GLYCtex → 1000 ∆rG' forward coupling for R_GLYCtex + simultaneous use for R_GLYCtex  (cytosol)

1256. reverse use variable for GLYC3Ptex (V_RU_GLYC3Ptex)
   1000 flux reverse coupling for R_GLYC3Ptex → 1000 ∆rG' reverse coupling for R_GLYC3Ptex + simultaneous use for R_GLYC3Ptex  (cytosol)

1257. transformed Gibbs energy of reaction for GLYC3Ptex (V_DRG_GLYC3Ptex)
   ∆rG' for R_GLYC3Ptex + ∆rG' reverse coupling for R_GLYC3Ptex ⇌ ∆rG' forward coupling for R_GLYC3Ptex  (cytosol)

1258. forward use variable for GLYC3Ptex (V_FU_GLYC3Ptex)
   1000 flux forward coupling for R_GLYC3Ptex → 1000 ∆rG' forward coupling for R_GLYC3Ptex + simultaneous use for R_GLYC3Ptex  (cytosol)

1259. reverse use variable for GLYCLTtex (V_RU_GLYCLTtex)
   1000 flux reverse coupling for R_GLYCLTtex → 1000 ∆rG' reverse coupling for R_GLYCLTtex + simultaneous use for R_GLYCLTtex  (cytosol)

1260. transformed Gibbs energy of reaction for GLYCLTtex (V_DRG_GLYCLTtex)
   ∆rG' for R_GLYCLTtex + ∆rG' reverse coupling for R_GLYCLTtex ⇌ ∆rG' forward coupling for R_GLYCLTtex  (cytosol)

1261. forward use variable for GLYCLTtex (V_FU_GLYCLTtex)
   1000 flux forward coupling for R_GLYCLTtex → 1000 ∆rG' forward coupling for R_GLYCLTtex + simultaneous use for R_GLYCLTtex  (cytosol)

1262. reverse use variable for GTPtex (V_RU_GTPtex)
   1000 flux reverse coupling for R_GTPtex → 1000 ∆rG' reverse coupling for R_GTPtex + simultaneous use for R_GTPtex  (cytosol)

1263. transformed Gibbs energy of reaction for GTPtex (V_DRG_GTPtex)
   ∆rG' for R_GTPtex + ∆rG' reverse coupling for R_GTPtex ⇌ ∆rG' forward coupling for R_GTPtex  (cytosol)

1264. forward use variable for GTPtex (V_FU_GTPtex)
   1000 flux forward coupling for R_GTPtex → 1000 ∆rG' forward coupling for R_GTPtex + simultaneous use for R_GTPtex  (cytosol)

1265. reverse use variable for GUAtex (V_RU_GUAtex)
   1000 flux reverse coupling for R_GUAtex → 1000 ∆rG' reverse coupling for R_GUAtex + simultaneous use for R_GUAtex  (cytosol)

1266. transformed Gibbs energy of reaction for GUAtex (V_DRG_GUAtex)
   ∆rG' for R_GUAtex + ∆rG' reverse coupling for R_GUAtex ⇌ ∆rG' forward coupling for R_GUAtex  (cytosol)

1267. forward use variable for GUAtex (V_FU_GUAtex)
   1000 flux forward coupling for R_GUAtex → 1000 ∆rG' forward coupling for R_GUAtex + simultaneous use for R_GUAtex  (cytosol)

1268. reverse use variable for Htex (V_RU_Htex)
   1000 flux reverse coupling for R_Htex → 1000 ∆rG' reverse coupling for R_Htex + simultaneous use for R_Htex  (cytosol)

1269. transformed Gibbs energy of reaction for Htex (V_DRG_Htex)
   ∆rG' for R_Htex + ∆rG' reverse coupling for R_Htex ⇌ ∆rG' forward coupling for R_Htex  (cytosol)

1270. forward use variable for Htex (V_FU_Htex)
   1000 flux forward coupling for R_Htex → 1000 ∆rG' forward coupling for R_Htex + simultaneous use for R_Htex  (cytosol)

1271. reverse use variable for H2tex (V_RU_H2tex)
   1000 flux reverse coupling for R_H2tex → 1000 ∆rG' reverse coupling for R_H2tex + simultaneous use for R_H2tex  (cytosol)

1272. transformed Gibbs energy of reaction for H2tex (V_DRG_H2tex)
   ∆rG' for R_H2tex + ∆rG' reverse coupling for R_H2tex ⇌ ∆rG' forward coupling for R_H2tex  (cytosol)

1273. forward use variable for H2tex (V_FU_H2tex)
   1000 flux forward coupling for R_H2tex → 1000 ∆rG' forward coupling for R_H2tex + simultaneous use for R_H2tex  (cytosol)

1274. forward use variable for AADDGT (V_FU_AADDGT)
   1000 flux forward coupling for R_AADDGT → 1000 ∆rG' forward coupling for R_AADDGT  (cytosol)

1275. transformed Gibbs energy of reaction for AADDGT (V_DRG_AADDGT)
   ∆rG' for R_AADDGT ⇌ ∆rG' forward coupling for R_AADDGT  (cytosol)

1276. forward use variable for FACOAL160t2pp (V_FU_FACOAL160t2pp)
   1000 flux forward coupling for R_FACOAL160t2pp → 1000 ∆rG' forward coupling for R_FACOAL160t2pp  (cytosol)

1277. transformed Gibbs energy of reaction for FACOAL160t2pp (V_DRG_FACOAL160t2pp)
   ∆rG' for R_FACOAL160t2pp ⇌ ∆rG' forward coupling for R_FACOAL160t2pp  (cytosol)

1278. forward use variable for FACOAL180t2pp (V_FU_FACOAL180t2pp)
   1000 flux forward coupling for R_FACOAL180t2pp → 1000 ∆rG' forward coupling for R_FACOAL180t2pp  (cytosol)

1279. transformed Gibbs energy of reaction for FACOAL180t2pp (V_DRG_FACOAL180t2pp)
   ∆rG' for R_FACOAL180t2pp ⇌ ∆rG' forward coupling for R_FACOAL180t2pp  (cytosol)

1280. forward use variable for SPODMpp (V_FU_SPODMpp)
   1000 flux forward coupling for R_SPODMpp → 1000 ∆rG' forward coupling for R_SPODMpp  (cytosol)

1281. transformed Gibbs energy of reaction for SPODMpp (V_DRG_SPODMpp)
   ∆rG' for R_SPODMpp ⇌ ∆rG' forward coupling for R_SPODMpp  (cytosol)

1282. forward use variable for NO3R1bpp (V_FU_NO3R1bpp)
   1000 flux forward coupling for R_NO3R1bpp → 1000 ∆rG' forward coupling for R_NO3R1bpp  (cytosol)

1283. transformed Gibbs energy of reaction for NO3R1bpp (V_DRG_NO3R1bpp)
   ∆rG' for R_NO3R1bpp ⇌ ∆rG' forward coupling for R_NO3R1bpp  (cytosol)

1284. reverse use variable for O2tpp (V_RU_O2tpp)
   1000 flux reverse coupling for R_O2tpp → 1000 ∆rG' reverse coupling for R_O2tpp + simultaneous use for R_O2tpp  (cytosol)

1285. transformed Gibbs energy of reaction for O2tpp (V_DRG_O2tpp)
   ∆rG' for R_O2tpp + ∆rG' reverse coupling for R_O2tpp ⇌ ∆rG' forward coupling for R_O2tpp  (cytosol)

1286. forward use variable for O2tpp (V_FU_O2tpp)
   1000 flux forward coupling for R_O2tpp → 1000 ∆rG' forward coupling for R_O2tpp + simultaneous use for R_O2tpp  (cytosol)

1287. forward use variable for PHYTSpp (V_FU_PHYTSpp)
   1000 flux forward coupling for R_PHYTSpp → 1000 ∆rG' forward coupling for R_PHYTSpp  (cytosol)

1288. transformed Gibbs energy of reaction for PHYTSpp (V_DRG_PHYTSpp)
   ∆rG' for R_PHYTSpp ⇌ ∆rG' forward coupling for R_PHYTSpp  (cytosol)

1289. reverse use variable for PYRt2rpp (V_RU_PYRt2rpp)
   1000 flux reverse coupling for R_PYRt2rpp → 1000 ∆rG' reverse coupling for R_PYRt2rpp + simultaneous use for R_PYRt2rpp  (cytosol)

1290. transformed Gibbs energy of reaction for PYRt2rpp (V_DRG_PYRt2rpp)
   ∆rG' for R_PYRt2rpp + ∆rG' reverse coupling for R_PYRt2rpp ⇌ ∆rG' forward coupling for R_PYRt2rpp  (cytosol)

1291. forward use variable for PYRt2rpp (V_FU_PYRt2rpp)
   1000 flux forward coupling for R_PYRt2rpp → 1000 ∆rG' forward coupling for R_PYRt2rpp + simultaneous use for R_PYRt2rpp  (cytosol)

1292. forward use variable for NO3R2pp (V_FU_NO3R2pp)
   1000 flux forward coupling for R_NO3R2pp → 1000 ∆rG' forward coupling for R_NO3R2pp  (cytosol)

1293. transformed Gibbs energy of reaction for NO3R2pp (V_DRG_NO3R2pp)
   ∆rG' for R_NO3R2pp ⇌ ∆rG' forward coupling for R_NO3R2pp  (cytosol)

1294. forward use variable for NTP3pp (V_FU_NTP3pp)
   1000 flux forward coupling for R_NTP3pp → 1000 ∆rG' forward coupling for R_NTP3pp  (cytosol)

1295. transformed Gibbs energy of reaction for NTP3pp (V_DRG_NTP3pp)
   ∆rG' for R_NTP3pp ⇌ ∆rG' forward coupling for R_NTP3pp  (cytosol)

1296. forward use variable for NO3R2bpp (V_FU_NO3R2bpp)
   1000 flux forward coupling for R_NO3R2bpp → 1000 ∆rG' forward coupling for R_NO3R2bpp  (cytosol)

1297. transformed Gibbs energy of reaction for NO3R2bpp (V_DRG_NO3R2bpp)
   ∆rG' for R_NO3R2bpp ⇌ ∆rG' forward coupling for R_NO3R2bpp  (cytosol)

1298. forward use variable for THMabcpp (V_FU_THMabcpp)
   1000 flux forward coupling for R_THMabcpp → 1000 ∆rG' forward coupling for R_THMabcpp  (cytosol)

1299. transformed Gibbs energy of reaction for THMabcpp (V_DRG_THMabcpp)
   ∆rG' for R_THMabcpp ⇌ ∆rG' forward coupling for R_THMabcpp  (cytosol)

1300. reverse use variable for THMDt2pp_copy2 (V_RU_THMDt2pp_copy2)
   1000 flux reverse coupling for R_THMDt2pp_copy2 → 1000 ∆rG' reverse coupling for R_THMDt2pp_copy2 + simultaneous use for R_THMDt2pp_copy2  (cytosol)

1301. transformed Gibbs energy of reaction for THMDt2pp_copy2 (V_DRG_THMDt2pp_copy2)
   ∆rG' for R_THMDt2pp_copy2 + ∆rG' reverse coupling for R_THMDt2pp_copy2 ⇌ ∆rG' forward coupling for R_THMDt2pp_copy2  (cytosol)

1302. forward use variable for THMDt2pp_copy2 (V_FU_THMDt2pp_copy2)
   1000 flux forward coupling for R_THMDt2pp_copy2 → 1000 ∆rG' forward coupling for R_THMDt2pp_copy2 + simultaneous use for R_THMDt2pp_copy2  (cytosol)

1303. forward use variable for THRabcpp (V_FU_THRabcpp)
   1000 flux forward coupling for R_THRabcpp → 1000 ∆rG' forward coupling for R_THRabcpp  (cytosol)

1304. transformed Gibbs energy of reaction for THRabcpp (V_DRG_THRabcpp)
   ∆rG' for R_THRabcpp ⇌ ∆rG' forward coupling for R_THRabcpp  (cytosol)

1305. forward use variable for TREptspp (V_FU_TREptspp)
   1000 flux forward coupling for R_TREptspp → 1000 ∆rG' forward coupling for R_TREptspp  (cytosol)

1306. transformed Gibbs energy of reaction for TREptspp (V_DRG_TREptspp)
   ∆rG' for R_TREptspp ⇌ ∆rG' forward coupling for R_TREptspp  (cytosol)

1307. forward use variable for THD2pp (V_FU_THD2pp)
   1000 flux forward coupling for R_THD2pp → 1000 ∆rG' forward coupling for R_THD2pp  (cytosol)

1308. transformed Gibbs energy of reaction for THD2pp (V_DRG_THD2pp)
   ∆rG' for R_THD2pp ⇌ ∆rG' forward coupling for R_THD2pp  (cytosol)

1309. reverse use variable for XANtpp (V_RU_XANtpp)
   1000 flux reverse coupling for R_XANtpp → 1000 ∆rG' reverse coupling for R_XANtpp + simultaneous use for R_XANtpp  (cytosol)

1310. transformed Gibbs energy of reaction for XANtpp (V_DRG_XANtpp)
   ∆rG' for R_XANtpp + ∆rG' reverse coupling for R_XANtpp ⇌ ∆rG' forward coupling for R_XANtpp  (cytosol)

1311. forward use variable for XANtpp (V_FU_XANtpp)
   1000 flux forward coupling for R_XANtpp → 1000 ∆rG' forward coupling for R_XANtpp + simultaneous use for R_XANtpp  (cytosol)

1312. reverse use variable for DAPtex (V_RU_DAPtex)
   1000 flux reverse coupling for R_DAPtex → 1000 ∆rG' reverse coupling for R_DAPtex + simultaneous use for R_DAPtex  (cytosol)

1313. transformed Gibbs energy of reaction for DAPtex (V_DRG_DAPtex)
   ∆rG' for R_DAPtex + ∆rG' reverse coupling for R_DAPtex ⇌ ∆rG' forward coupling for R_DAPtex  (cytosol)

1314. forward use variable for DAPtex (V_FU_DAPtex)
   1000 flux forward coupling for R_DAPtex → 1000 ∆rG' forward coupling for R_DAPtex + simultaneous use for R_DAPtex  (cytosol)

1315. reverse use variable for TRPt2rpp (V_RU_TRPt2rpp)
   1000 flux reverse coupling for R_TRPt2rpp → 1000 ∆rG' reverse coupling for R_TRPt2rpp + simultaneous use for R_TRPt2rpp  (cytosol)

1316. transformed Gibbs energy of reaction for TRPt2rpp (V_DRG_TRPt2rpp)
   ∆rG' for R_TRPt2rpp + ∆rG' reverse coupling for R_TRPt2rpp ⇌ ∆rG' forward coupling for R_TRPt2rpp  (cytosol)

1317. forward use variable for TRPt2rpp (V_FU_TRPt2rpp)
   1000 flux forward coupling for R_TRPt2rpp → 1000 ∆rG' forward coupling for R_TRPt2rpp + simultaneous use for R_TRPt2rpp  (cytosol)

1318. reverse use variable for TYRt2rpp (V_RU_TYRt2rpp)
   1000 flux reverse coupling for R_TYRt2rpp → 1000 ∆rG' reverse coupling for R_TYRt2rpp + simultaneous use for R_TYRt2rpp  (cytosol)

1319. transformed Gibbs energy of reaction for TYRt2rpp (V_DRG_TYRt2rpp)
   ∆rG' for R_TYRt2rpp + ∆rG' reverse coupling for R_TYRt2rpp ⇌ ∆rG' forward coupling for R_TYRt2rpp  (cytosol)

1320. forward use variable for TYRt2rpp (V_FU_TYRt2rpp)
   1000 flux forward coupling for R_TYRt2rpp → 1000 ∆rG' forward coupling for R_TYRt2rpp + simultaneous use for R_TYRt2rpp  (cytosol)

1321. forward use variable for URIt2pp_copy1 (V_FU_URIt2pp_copy1)
   1000 flux forward coupling for R_URIt2pp_copy1 → 1000 ∆rG' forward coupling for R_URIt2pp_copy1  (cytosol)

1322. transformed Gibbs energy of reaction for URIt2pp_copy1 (V_DRG_URIt2pp_copy1)
   ∆rG' for R_URIt2pp_copy1 ⇌ ∆rG' forward coupling for R_URIt2pp_copy1  (cytosol)

1323. reverse use variable for URIt2pp_copy2 (V_RU_URIt2pp_copy2)
   1000 flux reverse coupling for R_URIt2pp_copy2 → 1000 ∆rG' reverse coupling for R_URIt2pp_copy2 + simultaneous use for R_URIt2pp_copy2  (cytosol)

1324. transformed Gibbs energy of reaction for URIt2pp_copy2 (V_DRG_URIt2pp_copy2)
   ∆rG' for R_URIt2pp_copy2 + ∆rG' reverse coupling for R_URIt2pp_copy2 ⇌ ∆rG' forward coupling for R_URIt2pp_copy2  (cytosol)

1325. forward use variable for URIt2pp_copy2 (V_FU_URIt2pp_copy2)
   1000 flux forward coupling for R_URIt2pp_copy2 → 1000 ∆rG' forward coupling for R_URIt2pp_copy2 + simultaneous use for R_URIt2pp_copy2  (cytosol)

1326. forward use variable for VALabcpp (V_FU_VALabcpp)
   1000 flux forward coupling for R_VALabcpp → 1000 ∆rG' forward coupling for R_VALabcpp  (cytosol)

1327. transformed Gibbs energy of reaction for VALabcpp (V_DRG_VALabcpp)
   ∆rG' for R_VALabcpp ⇌ ∆rG' forward coupling for R_VALabcpp  (cytosol)

1328. reverse use variable for 12PPDStex (V_RU_12PPDStex)
   1000 flux reverse coupling for R_12PPDStex → 1000 ∆rG' reverse coupling for R_12PPDStex + simultaneous use for R_12PPDStex  (cytosol)

1329. transformed Gibbs energy of reaction for 12PPDStex (V_DRG_12PPDStex)
   ∆rG' for R_12PPDStex + ∆rG' reverse coupling for R_12PPDStex ⇌ ∆rG' forward coupling for R_12PPDStex  (cytosol)

1330. forward use variable for 12PPDStex (V_FU_12PPDStex)
   1000 flux forward coupling for R_12PPDStex → 1000 ∆rG' forward coupling for R_12PPDStex + simultaneous use for R_12PPDStex  (cytosol)

1331. reverse use variable for DDGLCNtex (V_RU_DDGLCNtex)
   1000 flux reverse coupling for R_DDGLCNtex → 1000 ∆rG' reverse coupling for R_DDGLCNtex + simultaneous use for R_DDGLCNtex  (cytosol)

1332. transformed Gibbs energy of reaction for DDGLCNtex (V_DRG_DDGLCNtex)
   ∆rG' for R_DDGLCNtex + ∆rG' reverse coupling for R_DDGLCNtex ⇌ ∆rG' forward coupling for R_DDGLCNtex  (cytosol)

1333. forward use variable for DDGLCNtex (V_FU_DDGLCNtex)
   1000 flux forward coupling for R_DDGLCNtex → 1000 ∆rG' forward coupling for R_DDGLCNtex + simultaneous use for R_DDGLCNtex  (cytosol)

1334. reverse use variable for XTSNt2rpp (V_RU_XTSNt2rpp)
   1000 flux reverse coupling for R_XTSNt2rpp → 1000 ∆rG' reverse coupling for R_XTSNt2rpp + simultaneous use for R_XTSNt2rpp  (cytosol)

1335. transformed Gibbs energy of reaction for XTSNt2rpp (V_DRG_XTSNt2rpp)
   ∆rG' for R_XTSNt2rpp + ∆rG' reverse coupling for R_XTSNt2rpp ⇌ ∆rG' forward coupling for R_XTSNt2rpp  (cytosol)

1336. forward use variable for XTSNt2rpp (V_FU_XTSNt2rpp)
   1000 flux forward coupling for R_XTSNt2rpp → 1000 ∆rG' forward coupling for R_XTSNt2rpp + simultaneous use for R_XTSNt2rpp  (cytosol)

1337. forward use variable for XYLabcpp (V_FU_XYLabcpp)
   1000 flux forward coupling for R_XYLabcpp → 1000 ∆rG' forward coupling for R_XYLabcpp  (cytosol)

1338. transformed Gibbs energy of reaction for XYLabcpp (V_DRG_XYLabcpp)
   ∆rG' for R_XYLabcpp ⇌ ∆rG' forward coupling for R_XYLabcpp  (cytosol)

1339. forward use variable for GMHEPK (V_FU_GMHEPK)
   1000 flux forward coupling for R_GMHEPK → 1000 ∆rG' forward coupling for R_GMHEPK  (cytosol)

1340. transformed Gibbs energy of reaction for GMHEPK (V_DRG_GMHEPK)
   ∆rG' for R_GMHEPK ⇌ ∆rG' forward coupling for R_GMHEPK  (cytosol)

1341. forward use variable for XYLUt2pp (V_FU_XYLUt2pp)
   1000 flux forward coupling for R_XYLUt2pp → 1000 ∆rG' forward coupling for R_XYLUt2pp  (cytosol)

1342. transformed Gibbs energy of reaction for XYLUt2pp (V_DRG_XYLUt2pp)
   ∆rG' for R_XYLUt2pp ⇌ ∆rG' forward coupling for R_XYLUt2pp  (cytosol)

1343. reverse use variable for GALURtex (V_RU_GALURtex)
   1000 flux reverse coupling for R_GALURtex → 1000 ∆rG' reverse coupling for R_GALURtex + simultaneous use for R_GALURtex  (cytosol)

1344. transformed Gibbs energy of reaction for GALURtex (V_DRG_GALURtex)
   ∆rG' for R_GALURtex + ∆rG' reverse coupling for R_GALURtex ⇌ ∆rG' forward coupling for R_GALURtex  (cytosol)

1345. forward use variable for GALURtex (V_FU_GALURtex)
   1000 flux forward coupling for R_GALURtex → 1000 ∆rG' forward coupling for R_GALURtex + simultaneous use for R_GALURtex  (cytosol)

1346. forward use variable for GTPCI (V_FU_GTPCI)
   1000 flux forward coupling for R_GTPCI → 1000 ∆rG' forward coupling for R_GTPCI  (cytosol)

1347. transformed Gibbs energy of reaction for GTPCI (V_DRG_GTPCI)
   ∆rG' for R_GTPCI ⇌ ∆rG' forward coupling for R_GTPCI  (cytosol)

1348. forward use variable for FDMO (V_FU_FDMO)
   1000 flux forward coupling for R_FDMO → 1000 ∆rG' forward coupling for R_FDMO  (cytosol)

1349. transformed Gibbs energy of reaction for FDMO (V_DRG_FDMO)
   ∆rG' for R_FDMO ⇌ ∆rG' forward coupling for R_FDMO  (cytosol)

1350. reverse use variable for GALtex (V_RU_GALtex)
   1000 flux reverse coupling for R_GALtex → 1000 ∆rG' reverse coupling for R_GALtex + simultaneous use for R_GALtex  (cytosol)

1351. transformed Gibbs energy of reaction for GALtex (V_DRG_GALtex)
   ∆rG' for R_GALtex + ∆rG' reverse coupling for R_GALtex ⇌ ∆rG' forward coupling for R_GALtex  (cytosol)

1352. forward use variable for GALtex (V_FU_GALtex)
   1000 flux forward coupling for R_GALtex → 1000 ∆rG' forward coupling for R_GALtex + simultaneous use for R_GALtex  (cytosol)

1353. reverse use variable for ACACt2pp (V_RU_ACACt2pp)
   1000 flux reverse coupling for R_ACACt2pp → 1000 ∆rG' reverse coupling for R_ACACt2pp + simultaneous use for R_ACACt2pp  (cytosol)

1354. transformed Gibbs energy of reaction for ACACt2pp (V_DRG_ACACt2pp)
   ∆rG' for R_ACACt2pp + ∆rG' reverse coupling for R_ACACt2pp ⇌ ∆rG' forward coupling for R_ACACt2pp  (cytosol)

1355. forward use variable for ACACt2pp (V_FU_ACACt2pp)
   1000 flux forward coupling for R_ACACt2pp → 1000 ∆rG' forward coupling for R_ACACt2pp + simultaneous use for R_ACACt2pp  (cytosol)

1356. forward use variable for ACGAptspp (V_FU_ACGAptspp)
   1000 flux forward coupling for R_ACGAptspp → 1000 ∆rG' forward coupling for R_ACGAptspp  (cytosol)

1357. transformed Gibbs energy of reaction for ACGAptspp (V_DRG_ACGAptspp)
   ∆rG' for R_ACGAptspp ⇌ ∆rG' forward coupling for R_ACGAptspp  (cytosol)

1358. forward use variable for ACMANAptspp (V_FU_ACMANAptspp)
   1000 flux forward coupling for R_ACMANAptspp → 1000 ∆rG' forward coupling for R_ACMANAptspp  (cytosol)

1359. transformed Gibbs energy of reaction for ACMANAptspp (V_DRG_ACMANAptspp)
   ∆rG' for R_ACMANAptspp ⇌ ∆rG' forward coupling for R_ACMANAptspp  (cytosol)

1360. forward use variable for ACNAMt2pp (V_FU_ACNAMt2pp)
   1000 flux forward coupling for R_ACNAMt2pp → 1000 ∆rG' forward coupling for R_ACNAMt2pp  (cytosol)

1361. transformed Gibbs energy of reaction for ACNAMt2pp (V_DRG_ACNAMt2pp)
   ∆rG' for R_ACNAMt2pp ⇌ ∆rG' forward coupling for R_ACNAMt2pp  (cytosol)

1362. reverse use variable for GALCTtex (V_RU_GALCTtex)
   1000 flux reverse coupling for R_GALCTtex → 1000 ∆rG' reverse coupling for R_GALCTtex + simultaneous use for R_GALCTtex  (cytosol)

1363. transformed Gibbs energy of reaction for GALCTtex (V_DRG_GALCTtex)
   ∆rG' for R_GALCTtex + ∆rG' reverse coupling for R_GALCTtex ⇌ ∆rG' forward coupling for R_GALCTtex  (cytosol)

1364. forward use variable for GALCTtex (V_FU_GALCTtex)
   1000 flux forward coupling for R_GALCTtex → 1000 ∆rG' forward coupling for R_GALCTtex + simultaneous use for R_GALCTtex  (cytosol)

1365. reverse use variable for GALCTNtex (V_RU_GALCTNtex)
   1000 flux reverse coupling for R_GALCTNtex → 1000 ∆rG' reverse coupling for R_GALCTNtex + simultaneous use for R_GALCTNtex  (cytosol)

1366. transformed Gibbs energy of reaction for GALCTNtex (V_DRG_GALCTNtex)
   ∆rG' for R_GALCTNtex + ∆rG' reverse coupling for R_GALCTNtex ⇌ ∆rG' forward coupling for R_GALCTNtex  (cytosol)

1367. forward use variable for GALCTNtex (V_FU_GALCTNtex)
   1000 flux forward coupling for R_GALCTNtex → 1000 ∆rG' forward coupling for R_GALCTNtex + simultaneous use for R_GALCTNtex  (cytosol)

1368. reverse use variable for GALTtex (V_RU_GALTtex)
   1000 flux reverse coupling for R_GALTtex → 1000 ∆rG' reverse coupling for R_GALTtex + simultaneous use for R_GALTtex  (cytosol)

1369. transformed Gibbs energy of reaction for GALTtex (V_DRG_GALTtex)
   ∆rG' for R_GALTtex + ∆rG' reverse coupling for R_GALTtex ⇌ ∆rG' forward coupling for R_GALTtex  (cytosol)

1370. forward use variable for GALTtex (V_FU_GALTtex)
   1000 flux forward coupling for R_GALTtex → 1000 ∆rG' forward coupling for R_GALTtex + simultaneous use for R_GALTtex  (cytosol)

1371. forward use variable for CHOLD (V_FU_CHOLD)
   1000 flux forward coupling for R_CHOLD → 1000 ∆rG' forward coupling for R_CHOLD  (cytosol)

1372. transformed Gibbs energy of reaction for CHOLD (V_DRG_CHOLD)
   ∆rG' for R_CHOLD ⇌ ∆rG' forward coupling for R_CHOLD  (cytosol)

1373. forward use variable for TRE6PS (V_FU_TRE6PS)
   1000 flux forward coupling for R_TRE6PS → 1000 ∆rG' forward coupling for R_TRE6PS  (cytosol)

1374. transformed Gibbs energy of reaction for TRE6PS (V_DRG_TRE6PS)
   ∆rG' for R_TRE6PS ⇌ ∆rG' forward coupling for R_TRE6PS  (cytosol)

1375. forward use variable for DRPA (V_FU_DRPA)
   1000 flux forward coupling for R_DRPA → 1000 ∆rG' forward coupling for R_DRPA  (cytosol)

1376. transformed Gibbs energy of reaction for DRPA (V_DRG_DRPA)
   ∆rG' for R_DRPA ⇌ ∆rG' forward coupling for R_DRPA  (cytosol)

1377. reverse use variable for TKT2 (V_RU_TKT2)
   1000 flux reverse coupling for R_TKT2 → 1000 ∆rG' reverse coupling for R_TKT2 + simultaneous use for R_TKT2  (cytosol)

1378. transformed Gibbs energy of reaction for TKT2 (V_DRG_TKT2)
   ∆rG' for R_TKT2 + ∆rG' reverse coupling for R_TKT2 ⇌ ∆rG' forward coupling for R_TKT2  (cytosol)

1379. forward use variable for TKT2 (V_FU_TKT2)
   1000 flux forward coupling for R_TKT2 → 1000 ∆rG' forward coupling for R_TKT2 + simultaneous use for R_TKT2  (cytosol)

1380. forward use variable for UDCPDP (V_FU_UDCPDP)
   1000 flux forward coupling for R_UDCPDP → 1000 ∆rG' forward coupling for R_UDCPDP  (cytosol)

1381. transformed Gibbs energy of reaction for UDCPDP (V_DRG_UDCPDP)
   ∆rG' for R_UDCPDP ⇌ ∆rG' forward coupling for R_UDCPDP  (cytosol)

1382. forward use variable for TREH (V_FU_TREH)
   1000 flux forward coupling for R_TREH → 1000 ∆rG' forward coupling for R_TREH  (cytosol)

1383. transformed Gibbs energy of reaction for TREH (V_DRG_TREH)
   ∆rG' for R_TREH ⇌ ∆rG' forward coupling for R_TREH  (cytosol)

1384. reverse use variable for GAMtex (V_RU_GAMtex)
   1000 flux reverse coupling for R_GAMtex → 1000 ∆rG' reverse coupling for R_GAMtex + simultaneous use for R_GAMtex  (cytosol)